# Degradation of aromatic compounds - Elizabethkingia sp. M8
KEGG pathway eliz01220
Organism: Elizabethkingia sp. M8 (Prokaryotes > Bacteria > Bacteroidota > Elizabethkingia)
Genes are placed on KEGG's reference pathway by orthology. The organism may not use every step.
Class: Pathway map

[Reactions]
- 5-Carboxymethyl-2-hydroxymuconate <=> 5-Carboxy-2-oxohept-3-enedioate (R04379, EC 5.3.3.10). Catalysed by 5-carboxymethyl-2-hydroxymuconate isomerase: JCR23_07670.
- 3,4-Dihydroxybenzoate => 3-Carboxy-cis,cis-muconate. 3,4-Dihydroxybenzoate + Oxygen <=> 3-Carboxy-cis,cis-muconate (R01631, EC 1.13.11.3). Catalysed by protocatechuate 3,4-dioxygenase, beta subunit: JCR23_00770.
- 1-Hydroxymethylnaphthalene => 1-Naphthaldehyde. 1-Hydroxymethylnaphthalene + NAD+ <=> 1-Naphthaldehyde + NADH + H+ (R06917, EC 1.1.1.1). Catalysed by alcohol dehydrogenase, propanol-preferring: adhP (JCR23_06675).
- (2-Naphthyl)methanol => 2-Naphthaldehyde. (2-Naphthyl)methanol + NAD+ <=> 2-Naphthaldehyde + NADH + H+ (R06927, EC 1.1.1.1). Catalysed by alcohol dehydrogenase, propanol-preferring: adhP.
